Heme synthesis in Salmonella enterica subsp enterica serovar Agona str 43 E 09
Subsystem of AGORA2 Salmonella enterica subsp enterica serovar Agona str 43 E 09, a genome-scale metabolic model of Salmonella enterica subsp enterica serovar Agona str 43 E 09, version 2.01. It holds 9 reactions and 11 genes.

reaction | equation | compartment | EC | gene rule | PMID
FCLTc: Ferrochelatase, Cytosol | Fe2+ + Protoporphyrin -> 2 H+ + Protoheme | cytosol | - | SA43_RS08920 | -
HEMEOS: Heme O synthase | Farnesyl diphosphate + H2O + Protoheme -> Heme O + Diphosphate | cytosol | 2.5.1.- | SA43_RS08680 | -
G1SAT: glutamate-1-semialdehyde aminotransferase | L-Glutamate 1-semialdehyde <-> 5-Amino-4-oxopentanoate | cytosol | 5.4.3.8 | SA43_RS25070 | -
PPBNGS: Porphobilinogen Synthase | 2 5-Amino-4-oxopentanoate -> 2 H2O + H+ + Porphobilinogen | cytosol | 4.2.1.24 | SA43_RS08360 | -
HMBS: Hydroxymethylbilane Synthase | H2O + 4 Porphobilinogen -> Hydroxymethylbilane + 4 Ammonium | cytosol | 2.5.1.61, 4.3.1.8 | SA43_RS24385 | -
UPP3S: Uroporphyrinogen-Iii Synthase | Hydroxymethylbilane -> H2O + Uroporphyrinogen III | cytosol | 4.2.1.75 | (WP_000025495.1 or SA43_RS24390) or (WP_000107078.1 or SA43_RS08350) | -
UPPDC1: Uroporphyrinogen Decarboxylase (Uroporphyrinogen Iii) | 4 H+ + Uroporphyrinogen III -> 4 CO2 + Coproporphyrinogen III | cytosol | 4.1.1.37 | SA43_RS28125 | -
CPPPGO: Coproporphyrinogen Oxidase (O2 Required) | Coproporphyrinogen III + 2 H+ + O2 -> 2 CO2 + 2 H2O + Protoporphyrinogen IX | cytosol | 1.3.3.3 | SA43_RS16030 | -
UPPDC2b: uroporphyrinogen decarboxylase (uroporphyrinogen I) | UroporphyrinogenI + 4 H+ -> 4 CO2 + Coproporphyrinogen I | cytosol | 4.1.1.37 | SA43_RS28125 | -